iMM904 (cselig/COBRApy_tools): Complex Alcohol Metabolism
Organism: Saccharomyces cerevisiae S288C
27 reactions and 18 genes.

reaction | equation | compartment | EC | gene rule | PMID
3 Isopropylmalate 3 methyltransferase | 3 Carboxy 2 hydroxy 4 methylpentanoate + S Adenosyl L methionine => 3 isopropylmalate methyl ester + S Adenosyl L homocysteine | cytosol | 2.1.1.145 | TMT1 [YER175C] | -
3 Methyl 2 oxobutanoate decarboxylase | 3 Methyl 2 oxobutanoate + H => 2 methylpropanal + CO2 | cytosol | 4.1.1.72 | PDC5 [YLR134W] or PDC1 [YLR044C] or (PDC6 [YGR087C] and PDC6 [YGR087C]) | -
aldehyde dehydrogenase isobutyl alcohol NAD | 2 methylpropanal + H + Nicotinamide adenine dinucleotide reduced => isobutyl alcohol + NAD+ | cytosol | 1.1.1.1 | ADH4 [YGL256W] or ADH5 [YBR145W] or SFA1 [YDL168W] or ADH1 [YOL086C] or ADH2 [YMR303C] | -
Alcohol Acetyltransferase isobutyl alcohol | Acetyl CoA + isobutyl alcohol => CoA + isobutyl acetate | cytosol | 2.3.1.84 | ATF1 [YOR377W] or ATF2 [YGR177C] | -
Isobutyl acetate hydrolyzing esterase | H2O + isobutyl acetate => Acetate + H + isobutyl alcohol | cytosol | 3.1 | IAH1 [YOR126C] | -
aldehyde dehydrogenase isobutyl alcohol NADP | 2 methylpropanal + H + Nicotinamide adenine dinucleotide phosphate reduced => isobutyl alcohol + NADP+ | cytosol | 1.1.1, 1.1.1.1, 1.1.1.21 | CSG2 [YBR036C] or ADH6 [YMR318C] | -
3 Methyl 2 oxopentanoate decarboxylase | S 3 Methyl 2 oxopentanoate + H => 2 methylbutyraldehyde + CO2 | cytosol | 4.1.1.72 | PDC1 [YLR044C] or THI3 [YDL080C] or PDC5 [YLR134W] or PDC6 [YGR087C] or ARO10 [YDR380W] | -
aldehyde dehydrogenase 2 methylbutanol NAD | 2 methylbutyraldehyde + H + Nicotinamide adenine dinucleotide reduced => 2 methyl 1 butanol + NAD+ | cytosol | 1.1.1.1, 1.1.1.2 | ADH5 [YBR145W] or ADH2 [YMR303C] or SFA1 [YDL168W] or ADH4 [YGL256W] or ADH1 [YOL086C] | -
Alcohol Acetyltransferase 2 methylbutanol | 2 methyl 1 butanol + Acetyl CoA => 2 methylbutyl acetate + CoA | cytosol | 2.3.1.84 | ATF1 [YOR377W] or ATF2 [YGR177C] | -
aldehyde dehydrogenase 2 methylbutanol NADP | 2 methylbutyraldehyde + H + Nicotinamide adenine dinucleotide phosphate reduced => 2 methyl 1 butanol + NADP+ | cytosol | 1.1.1.2, 1.1.1.21 | YPR1 [YDR368W] or ADH6 [YMR318C] or CSG2 [YBR036C] | -
4 Methyl 2 oxopentanoate decarboxylase | 4 Methyl 2 oxopentanoate + H => 3 Methylbutanal + CO2 | cytosol | 4.1.1.1 | THI3 [YDL080C] or ARO10 [YDR380W] | -
aldehyde dehydrogenase isoamyl alcohol NAD | 3 Methylbutanal + H + Nicotinamide adenine dinucleotide reduced => Isoamyl alcohol + NAD+ | cytosol | 1.1.1.1, 1.1.1.265 | SFA1 [YDL168W] or ADH4 [YGL256W] or ADH2 [YMR303C] or ADH1 [YOL086C] or ADH5 [YBR145W] | -
Alcohol Acetyltransferase isoamyl alcohol | Acetyl CoA + Isoamyl alcohol => CoA + isoamyl acetate | cytosol | 2.3.1.84 | ATF1 [YOR377W] or ATF2 [YGR177C] | -
Isoamyl acetate hydrolyzing esterase | H2O + isoamyl acetate => Acetate + H + Isoamyl alcohol | cytosol | 3.1 | IAH1 [YOR126C] | -
aldehyde dehydrogenase isoamyl alcohol NADP | 3 Methylbutanal + H + Nicotinamide adenine dinucleotide phosphate reduced => Isoamyl alcohol + NADP+ | cytosol | 1.1.1.265 | ADH6 [YMR318C] or CSG2 [YBR036C] | -
aldehyde dehydrogenase 2 methylbutanol NAD mitochondrial | 2 methylbutyraldehyde + H + Nicotinamide adenine dinucleotide reduced => 2 methyl 1 butanol + NAD+ | mitochondria | 1.1.1.1, 1.1.1.2 | ADH3 [YMR083W] | -
aldehyde dehydrogenase isobutyl alcohol NAD mitochondrial | 2 methylpropanal + H + Nicotinamide adenine dinucleotide reduced => isobutyl alcohol + NAD+ | mitochondria | 1.1.1.1 | ADH3 [YMR083W] | -
aldehyde dehydrogenase isoamyl alcohol NAD mitochondrial | 3 Methylbutanal + H + Nicotinamide adenine dinucleotide reduced => Isoamyl alcohol + NAD+ | mitochondria | 1.1.1.1, 1.1.1.265 | ADH3 [YMR083W] | -
aldehyde dehydrogenase 2 phenylethanol NAD mitochondrial | H + Nicotinamide adenine dinucleotide reduced + Phenylacetaldehyde => 2 phenylethanol + NAD+ | mitochondria | 1.1.1.1, 1.1.1.90 | ADH3 [YMR083W] | -
aldehyde dehydrogenase tryptophol NAD | H + Indole 3 acetaldehyde + Nicotinamide adenine dinucleotide reduced => Indole 3 ethanol + NAD+ | cytosol | 1.1.1.190 | ADH4 [YGL256W] or SFA1 [YDL168W] or ADH2 [YMR303C] or ADH5 [YBR145W] or ADH1 [YOL086C] | -
aldehyde dehydrogenase tryptophol NAD mitochondrial | H + Indole 3 acetaldehyde + Nicotinamide adenine dinucleotide reduced => Indole 3 ethanol + NAD+ | mitochondria | 1.1.1.190 | ADH3 [YMR083W] | -
Phenylpyruvate decarboxylase | H + Phenylpyruvate => CO2 + Phenylacetaldehyde | cytosol | 4.1.1.-, 4.1.1.43 | PDC1 [YLR044C] or PDC5 [YLR134W] or PDC6 [YGR087C] or ARO10 [YDR380W] | -
aldehyde dehydrogenase 2 phenylethanol NAD | H + Nicotinamide adenine dinucleotide reduced + Phenylacetaldehyde => 2 phenylethanol + NAD+ | cytosol | 1.1.1.1, 1.1.1.90 | ADH4 [YGL256W] or ADH2 [YMR303C] or SFA1 [YDL168W] or ADH1 [YOL086C] or ADH5 [YBR145W] | -
Alcohol Acetyltransferase Phenylethanol alcohol | 2 phenylethanol + Acetyl CoA => CoA + Phenethyl acetate | cytosol | 2.3.1.84 | ATF1 [YOR377W] or ATF2 [YGR177C] | -
aldehyde dehydrogenase 2 phenylethanol NADP | H + Nicotinamide adenine dinucleotide phosphate reduced + Phenylacetaldehyde => 2 phenylethanol + NADP+ | cytosol | 1.1.1, 1.1.1.21 | ADH6 [YMR318C] or CSG2 [YBR036C] | -
Ethyl acetate hydrolyzing esterase | Acetic ester + H2O => Acetate + Ethanol + H | cytosol | - | IAH1 [YOR126C] | -
Alcohol Acetyltransferase ethanol | Acetyl CoA + Ethanol => Acetic ester + CoA | cytosol | 2.3.1.84 | ATF1 [YOR377W] or ATF2 [YGR177C] | -